L-tryptophan degradation V (side chain pathway) in an organism or community that the file does not name
Subsystem of Bl_obeum_A2162 (cumbof/muODE), a genome-scale metabolic model of an organism or community that the file does not name. It holds 6 reactions and 1 gene.

- H2O + NAD + Acetaldehyde => 2 H+ + NADH + Acetate in the cytosol. Acetaldehyde:NAD+ oxidoreductase (EC 1.2.1.3), encoded by NZ_DS483516_1_180.
- 2 H+ + NADH + beta-Alanine <=> H2O + NAD + 3-Aminopropanal in the cytosol. 3-aminopropanal:NAD+ oxidoreductase (EC 1.2.1.3), encoded by NZ_DS483516_1_180.
- NAD + Glycerol <=> H+ + NADH + D-Glyceraldehyde in the cytosol. Glycerol:NAD+ oxidoreductase (EC 1.1.1.21), no gene assigned.
- H2O + NAD + Protocatechuatealdehyde <=> 2 H+ + NADH + Homoprotocatechuate in the cytosol. 3,4-Dihydroxyphenylacetaldehyde:NAD+ oxidoreductase (EC 1.2.1.3), encoded by NZ_DS483516_1_180.
- H2O + NAD + 3,4-Dihydroxymandelaldehyde <=> 2 H+ + NADH + Dihydroxymandelic acid in the cytosol. 3,4-Dihydroxymandelaldehyde:NAD+ oxidoreductase (EC 1.2.1.3), encoded by NZ_DS483516_1_180.
- H2O + NAD + 3-Methoxy-4-hydroxyphenylglycolaldehyde <=> 2 H+ + NADH + Vanillylmandelic acid in the cytosol. 3-Methoxy-4-hydroxyphenylglycolaldehyde:NAD+ oxidoreductase (EC 1.2.1.3), encoded by NZ_DS483516_1_180.